PWY-8279 in an organism or community that the file does not name
Subsystem of filtered-Reactions.tbl (DriesClose/Validation-PaRMMoSaHN), a genome-scale metabolic model of an organism or community that the file does not name. It holds 36 reactions and 6 genes.

reaction | equation | compartment | EC | gene rule | PMID
rxn05329_c0: (3R)-3-Hydroxybutanoyl-[acyl-carrier-protein] hydro-lyase | (R)-3-Hydroxybutanoyl-[acyl-carrier protein] → H2O + But-2-enoyl-[acyl-carrier protein] | cytosol | 4.2.1.59, 4.2.1.58, 4.2.1.60, 4.2.1.61 | MAHDIM_03190 or MAHDIM_04635 | -
rxn07981_c0: 3-hydroxyacyl-[acyl-carrier-protein] dehydratase (n-C4:0) | (R)-3-Hydroxyacyl-[acyl-carrier protein] ⇌ H2O + But-2-enoyl-[acyl-carrier protein] | cytosol | 4.2.1.59, 4.2.1.58, 4.2.1.60, 4.2.1.61 | MAHDIM_03190 or MAHDIM_04635 | -
rxn05330_c0: (3R)-3-Hydroxybutanoyl-[acyl-carrier-protein] hydro-lyase | D-3-Hydroxyhexanoyl-[acp] ⇌ H2O + (2E)-Hexenoyl-[acp] | cytosol | 4.2.1.59, 4.2.1.58, 4.2.1.60, 4.2.1.61 | MAHDIM_03190 or MAHDIM_04390 or MAHDIM_04635 | -
rxn05357_c0: Hexanoyl-[acyl-carrier protein]:oxoacyl- and enoyl-reducing and thioester-hydrolysing) | H+ + NADPH + (2E)-Hexenoyl-[acp] → NADP + Hexanoyl-ACP | cytosol | 1.3.1.10, 1.3.1.104, 1.3.1.39 | MAHDIM_03195 or MAHDIM_04390 | -
rxn05350_c0: hexanoyl-[acyl-carrier protein]:malonyl-[acyl-carrier-protein] C-acyltransferase (decarboxylating) | H+ + Hexanoyl-ACP + Malonyl-acyl-carrierprotein- → CO2 + 3-oxooctanoyl-acp + ACP | cytosol | 2.3.1.180 | MAHDIM_04390 or MAHDIM_04605 or MAHDIM_04625 | -
rxn05332_c0: (3R)-3-Hydroxypalmitoyl-[acyl-carrier-protein] hydro-lyase | R-3-hydroxypalmitoyl-acyl-carrierprotein- ⇌ H2O + (2E)-Hexadecenoyl-[acp] | cytosol | 4.2.1.59, 4.2.1.58, 4.2.1.60, 4.2.1.61 | MAHDIM_03190 or MAHDIM_04390 or MAHDIM_04635 | -
rxn08393_c0: trans hexadecenoyl-[acp] reductase (NADPH, B-specific) | H+ + NADPH + (2E)-Hexadecenoyl-[acp] ⇌ NADP + Palmitoyl-ACP | cytosol | 1.3.1.10, 1.3.1.104, 1.3.1.39 | MAHDIM_03195 | -
rxn08001_c0: 3-oxoacyl-[acyl-carrier-protein] synthase (n-C18:0) | H+ + Malonyl-acyl-carrierprotein- + Palmitoyl-ACP → CO2 + ACP + 3-Oxooctadecanoyl-[acyl-carrier protein] | cytosol | 2.3.1.179, 2.3.1.41 | MAHDIM_04625 | -
rxn05333_c0: (3R)-3-Hydroxybutanoyl-[acyl-carrier-protein] hydro-lyase | (R)-3-Hydroxydecanoyl-[acyl-carrier protein] ⇌ H2O + (2E)-Decenoyl-[acp] | cytosol | 4.2.1.59, 4.2.1.58, 4.2.1.60, 4.2.1.61 | MAHDIM_03190 or MAHDIM_04390 or MAHDIM_04635 | -
rxn05334_c0: (3R)-3-Hydroxybutanoyl-[acyl-carrier-protein] hydro-lyase | (R)-3-Hydroxyoctanoyl-[acyl-carrier protein] → H2O + (2E)-Octenoyl-[acp] | cytosol | 4.2.1.59, 4.2.1.58, 4.2.1.60, 4.2.1.61 | MAHDIM_03190 or MAHDIM_04390 or MAHDIM_04635 | -
rxn05352_c0: Octanoyl-[acyl-carrier protein]:malonyl-CoA C-acyltransferase(decarboxylating, oxoacyl- and enoyl-reducing and thioester-hydrolysing) | H+ + NADPH + (2E)-Octenoyl-[acp] → NADP + Octanoyl-ACP | cytosol | 1.3.1.10, 1.3.1.104, 1.3.1.39 | MAHDIM_03195 or MAHDIM_04390 | -
rxn05343_c0: Octanoyl-[acyl-carrier protein]:malonyl-[acyl-carrier-protein] C-acyltransferase (decarboxylating) | H+ + Octanoyl-ACP + Malonyl-acyl-carrierprotein- → CO2 + 3-oxodecanoyl-acp + ACP | cytosol | 2.3.1.180 | MAHDIM_04390 or MAHDIM_04605 or MAHDIM_04625 | -
rxn05335_c0: (3R)-3-Hydroxypalmitoyl-[acyl-carrier-protein] hydro-lyase | HMA ⇌ H2O + (2E)-Tetradecenoyl-[acp] | cytosol | 4.2.1.59, 4.2.1.58, 4.2.1.60, 4.2.1.61 | MAHDIM_03190 or MAHDIM_04390 or MAHDIM_04635 | -
rxn05344_c0: Tetradecanoyl-[acyl-carrier protein]:malonyl-[acyl-carrier-protein] C-acyltransferase (decarboxylating) | H+ + Myristoyl-ACP + Malonyl-acyl-carrierprotein- → CO2 + 3-oxohexadecanoyl-acp + ACP | cytosol | 2.3.1.180 | MAHDIM_04390 or MAHDIM_04605 or MAHDIM_04625 | -
rxn05346_c0: butyryl-[acyl-carrier protein]:malonyl-[acyl-carrier-protein] C-acyltransferase (decarboxylating) | H+ + Butyryl-ACP + Malonyl-acyl-carrierprotein- → CO2 + 3-Oxohexanoyl-[acp] + ACP | cytosol | 2.3.1.180 | MAHDIM_04390 or MAHDIM_04605 or MAHDIM_04625 | -
rxn05348_c0: Decanoyl-[acyl-carrier protein]:malonyl-[acyl-carrier-protein] C-acyltransferase (decarboxylating) | H+ + Decanoyl-ACP + Malonyl-acyl-carrierprotein- → CO2 + 3-oxododecanoyl-acp + ACP | cytosol | 2.3.1.180 | MAHDIM_04390 or MAHDIM_04605 or MAHDIM_04625 | -
rxn05355_c0: Dodecanoyl-[acyl-carrier protein]: malonyl-CoA C-acyltransferase(decarboxylating, oxoacyl- and enoyl-reducing and thioester-hydrolysing) | H+ + NADPH + (2E)-Dodecenoyl-[acp] → NADP + Dodecanoyl-ACP | cytosol | 1.3.1.10, 1.3.1.104, 1.3.1.39 | MAHDIM_03195 or MAHDIM_04390 | -
rxn05345_c0: dodecanoyl-[acyl-carrier-protein]:malonyl-[acyl-carrier-protein] C-acyltransferase (decarboxylating) | H+ + Dodecanoyl-ACP + Malonyl-acyl-carrierprotein- → CO2 + 3-oxotetradecanoyl-acp + ACP | cytosol | 2.3.1.180 | MAHDIM_04390 or MAHDIM_04605 or MAHDIM_04625 | -
rxn05995_c0: Acyl-[acyl-carrier protein]:NADP+ oxidoreductase (A-specific) | H+ + NADPH + trans-2,3-Dehydroacyl-[acyl-carrier protein] → NADP + Acyl-[acyl-carrier protein] | cytosol | 1.3.1.10, 1.3.1.104, 1.3.1.39 | MAHDIM_03195 | -
rxn06698_c0: (3R)-3-Hydroxypalmitoyl-[acyl-carrier protein] hydro-lyase | R-3-hydroxypalmitoyl-acyl-carrierprotein- ⇌ H2O + 2-Hexadecenoyl-[acyl-carrier protein] | cytosol | 4.2.1.59, 4.2.1.58, 4.2.1.60, 4.2.1.61 | MAHDIM_03190 or MAHDIM_04635 | -
rxn07976_c0: 3-hydroxyacyl-[acyl-carrier-protein] dehydratase (n-C12:1) | (R)-3-hydroxy-cis-dodec-5-enoyl-[acyl-carrier protein] → H2O + trans-3-cis-5-dodecenoyl-[acyl-carrier protein] | cytosol | 4.2.1.59, 4.2.1.58, 4.2.1.60, 4.2.1.61 | MAHDIM_03190 or MAHDIM_04635 | -
rxn07977_c0: 3-hydroxyacyl-[acyl-carrier-protein] dehydratase (n-C14:1) | (R)-3-hydroxy-cis-myristol-7-eoyl-[acyl-carrier protein] → H2O + trans-3-cis-7-myristoleoyl-[acyl-carrier protein] | cytosol | 4.2.1.59, 4.2.1.58, 4.2.1.60, 4.2.1.61 | MAHDIM_03190 or MAHDIM_04635 | -
rxn07978_c0: 3-hydroxyacyl-[acyl-carrier-protein] dehydratase (n-C16:1) | (R)-3-hydroxy-cis-palm-9-eoyl-[acyl-carrier protein] → H2O + trans-3-cis-9-palmitoleoyl-[acyl-carrier protein] | cytosol | 4.2.1.59, 4.2.1.58, 4.2.1.60, 4.2.1.61 | MAHDIM_03190 or MAHDIM_04635 | -
rxn07979_c0: 3-hydroxyacyl-[acyl-carrier-protein] dehydratase (n-C18:0) | R-3-Hydroxyoctadecanoyl-acyl-carrierprotein- → H2O + trans-octadec-2-enoyl-[acyl-carrier protein] | cytosol | 4.2.1.59, 4.2.1.58, 4.2.1.60, 4.2.1.61 | MAHDIM_03190 or MAHDIM_04635 | -
rxn07980_c0: 3-hydroxyacyl-[acyl-carrier-protein] dehydratase (n-C18:1) | (R)-3-hydroxy-cis-vacc-11-enoyl-[acyl-carrier protein] → H2O + trans-3-cis-11-vacceoyl-[acyl-carrier protein] | cytosol | 4.2.1.59, 4.2.1.58, 4.2.1.60, 4.2.1.61 | MAHDIM_03190 or MAHDIM_04635 | -
rxn07997_c0: 3-oxoacyl-[acyl-carrier-protein] synthase (n-C12:1) | H+ + Malonyl-acyl-carrierprotein- + cis-dec-3-enoyl-[acyl-carrier protein] → CO2 + ACP + 3-oxo-cis-dodec-5-enoyl-[acyl-carrier protein] | cytosol | 2.3.1.179, 2.3.1.41 | MAHDIM_04625 | -
rxn07998_c0: 3-oxoacyl-[acyl-carrier-protein] synthase (n-C14:1) | H+ + Malonyl-acyl-carrierprotein- + cis-dodec-5-enoyl-[acyl-carrier protein] → CO2 + ACP + 3-oxo-cis-myristol-7-eoyl-[acyl-carrier protein] | cytosol | 2.3.1.179, 2.3.1.41 | MAHDIM_04625 | -
rxn08000_c0: 3-oxoacyl-[acyl-carrier-protein] synthase (n-C16:1) | H+ + Malonyl-acyl-carrierprotein- + Tetradecenoyl-ACP → CO2 + ACP + 3-oxo-cis-palm-9-eoyl-[acyl-carrier protein] | cytosol | 2.3.1.179, 2.3.1.41 | MAHDIM_04625 | -
rxn08002_c0: 3-oxoacyl-[acyl-carrier-protein] synthase (n-C18:1) | H+ + Malonyl-acyl-carrierprotein- + Hexadecenoyl-ACP → CO2 + ACP + 3-oxo-cis-vacc-11-enoyl-[acyl-carrier protein] | cytosol | 2.3.1.179, 2.3.1.41 | MAHDIM_04625 | -
rxn13667_c0: b-ketoacyl synthetase (Iso-C14:0) | 12 H+ + 8 NADPH + 4 Malonyl-acyl-carrierprotein- + Iso-C6:0 ACP → 4 H2O + 4 CO2 + 8 NADP + 4 ACP + Iso-C14:0 ACP | cytosol | 2.3.1.179, 2.3.1.41 | MAHDIM_04625 | -
rxn13668_c0: b-ketoacyl synthetase (Iso-C15:0) | 12 H+ + 8 NADPH + 4 Malonyl-acyl-carrierprotein- + Iso-C7:0 ACP → 4 H2O + 4 CO2 + 8 NADP + 4 ACP + iso-C15:0 ACP | cytosol | 2.3.1.179, 2.3.1.41 | MAHDIM_04625 | -
rxn13669_c0: b-ketoacyl synthetase (C15:0) | 15 H+ + 10 NADPH + 5 Malonyl-acyl-carrierprotein- + Fatty Acid (n-C5:0 ACP) → 5 H2O + 5 CO2 + 10 NADP + 5 ACP + pentadecanoyl-ACP (n-C15:0ACP) | cytosol | 2.3.1.179, 2.3.1.41 | MAHDIM_04625 | -
rxn13671_c0: b-ketoacyl synthetase (Iso-C16:0) | 15 H+ + 10 NADPH + 5 Malonyl-acyl-carrierprotein- + Iso-C6:0 ACP → 5 H2O + 5 CO2 + 10 NADP + 5 ACP + Iso-C16:0 ACP | cytosol | 2.3.1.179, 2.3.1.41 | MAHDIM_04625 | -
rxn13673_c0: b-ketoacyl synthetase (C17:0) | 18 H+ + 12 NADPH + 6 Malonyl-acyl-carrierprotein- + Fatty Acid (n-C5:0 ACP) → 6 H2O + 6 CO2 + 12 NADP + 6 ACP + heptadecanoyl-ACP (n-C17:0ACP) | cytosol | 2.3.1.179, 2.3.1.41 | MAHDIM_04625 | -
rxn27984_c0: MALONYL-ACPDECARBOX-RXN | H+ + Malonyl-acyl-carrierprotein- → CO2 + Acetyl-ACP | cytosol | 2.3.1.179, 2.3.1.41 | MAHDIM_04625 | -
rxn05347_c0: Acyl-[acyl-carrier-protein]:malonyl-[acyl-carrier-protein] C-acyltransferase (decarboxylating) | H+ + Malonyl-acyl-carrierprotein- + Acetyl-ACP → CO2 + Acetoacetyl-ACP + ACP | cytosol | 2.3.1.180 | MAHDIM_04390 or MAHDIM_04605 or MAHDIM_04625 | -

Genes: MAHDIM_03190, MAHDIM_04635, MAHDIM_04390, MAHDIM_04605, MAHDIM_04625, MAHDIM_03195